One subsystem of EMBL GEMs Collinsella stercoris DSM 13279, a genome-scale metabolic model of Collinsella stercoris DSM 13279: 10 reactions and 6 genes.
The model file names no subsystems; reactions are grouped by the subsystem or pathway that their identifiers have in BiGG, VMH, KEGG or MetaCyc, so a group may be only a fragment of its pathway.

- ATP + Formate + 5,6,7,8-Tetrahydrofolate → 10-Formyltetrahydrofolate + ADP + Phosphate in the cytosol. Formate-tetrahydrofolate ligase (EC 6.3.4.3), encoded by NQ498_RS00170.
- H2O + 5,10-Methenyltetrahydrofolate ⇌ 10-Formyltetrahydrofolate + H+ in the cytosol. Methenyltetrahydrofolate cyclohydrolase (EC 3.5.4.9), encoded by folD.
- Glycolaldehyde + H2O + NAD+ → Glycolate + 2 H+ + NADH in the cytosol. Glycolaldehyde dehydrogenase (EC 1.2.1.21), no gene assigned.
- ATP + 2 Amino 4 hydroxy 6 hydroxymethyl 7 8 dihydropteridine → AMP + H+ + 2 Amino 4 hydroxy 6 hydroxymethyl 7 8 dihydropteridine diphosphate in the cytosol. 2-amino-4-hydroxy-6-hydroxymethyldihydropteridine diphosphokinase, encoded by folB.
- 4-Aminobenzoate + 2 Amino 4 hydroxy 6 hydroxymethyl 7 8 dihydropteridine diphosphate → Dihydropteroate + Diphosphate in the cytosol. Dihydropteroate synthase (EC 2.5.1.15), encoded by folP.
- 5,10-Methylenetetrahydrofolate + NADP+ ⇌ 5,10-Methenyltetrahydrofolate + NADPH in the cytosol. Methylenetetrahydrofolate dehydrogenase (NADP) (EC 1.5.1.5), encoded by folD.
- 5,10-Methylenetetrahydrofolate + NAD+ → 5,10-Methenyltetrahydrofolate + NADH in the cytosol. Methylenetetrahydrofolate dehydrogenase  NAD (EC 1.5.1.15), encoded by folD.
- 2 H+ + 5,10-Methylenetetrahydrofolate + NADPH → 5-Methyltetrahydrofolate + NADP+ in the cytosol. 5 10 methylenetetrahydrofolatereductase  NADPH (EC 1.5.1.20), encoded by NQ498_RS01325.
- 7,8-Dihydrofolate + NADP+ ⇌ NADPH + Folate in the cytosol. Dihydrofolate reductase, encoded by WP_040361494.1.
- NADPH + Folate → 7,8-Dihydrofolate + NADP+ in the cytosol. Folate reductase (EC 1.5.1.3), encoded by WP_040361494.1.

Subsystem: Folate Metabolism